Path2Models BMID000000142123: Thiamine metabolism
Organism: Chlamydia trachomatis serovar D (strain D-LC)
3 reactions and 5 genes.
The model assigns no subsystems; reactions are grouped by the KEGG pathway of their KEGG reaction, so a group may be only a fragment of its pathway. Arrows are two-way because the pipeline did not curate directions.

reaction | equation | compartment | EC | gene rule | PMID
MNXR48815_i: L-cysteine:[ThiI] sulfurtransferase | L-cysteine zwitterion + [Enzyme]-cysteine ⇌ L-alanine zwitterion + [Enzyme]-S-sulfanylcysteine | intracellular | 2.8.1.7 | CTDLC_0258 or CTDLC_0687 or CTDLC_0721 | -
MNXR1819_i: 1-Deoxy-D-xylulose-5-phosphate pyruvate-lyase (carboxylating) | H(+) + pyruvate + D-glyceraldehyde 3-phosphate ⇌ CO(2) + 1-deoxy-D-xylulose 5-phosphate(2-) | intracellular | 2.2.1.7 | CTDLC_0331 or MetaCyc_GJU4_350_MONOMER | -
MNXR19154_i: 2-(2-carboxy-4-methylthiazol-5-yl)ethyl phosphate isomerase | 2-(2-carboxy-4-methylthiazol-5-yl)ethyl phosphate ⇌ (R,Z)- 2-(2-carboxy-4-methylthiazol-5(2H)-ylidene)ethyl phosphate | intracellular | 5.3.99.10 | - | -

Genes: CTDLC_0258, CTDLC_0687, CTDLC_0721, CTDLC_0331, MetaCyc_GJU4_350_MONOMER